Galactose metabolism in Homo sapiens
Subsystem of LIHC (SysBioChalmers/EnzymeConstrained_humanModels), a genome-scale metabolic model of Homo sapiens. It holds 19 reactions and 30 genes.

- ATP + galactose -> ADP + alpha-D-galactose-1-phosphate + H+ in the cytosol. HMR_4130 (EC 2.7.1.6), encoded by GALK1 or GALK2.
- glucose-1-phosphate + UDP-galactose <-> alpha-D-galactose-1-phosphate + UDP-glucose in the cytosol. HMR_4131 (EC 2.7.7.12), encoded by GALT.
- alpha-D-galactose-1-phosphate + H+ + UTP -> PPi + UDP-galactose in the cytosol. HMR_8767 (EC 2.7.7.12), encoded by GALT.
- UDP-galactose <-> UDP-glucose in the cytosol. HMR_4128 (EC 5.1.3.2), encoded by GALE. PMID 191453, 845161.
- galactose-1-phosphate + UDP-glucose -> glucose-1-phosphate + UDP-galactose in the cytosol. HMR_4132 (EC 2.7.7.12), encoded by GALT. PMID 10993714.
- glucose-1-phosphate + H+ + UTP -> PPi + UDP-glucose in the cytosol. HMR_3944 (EC 2.7.7.9), encoded by UGP2. PMID 223665, 4433565, 4436332, 6318818, 6320876, 8612650.
- H2O + sucrose -> fructose + glucose in the extracellular. HMR_4303 (EC 3.2.1.10, 3.2.1.20, 3.2.1.48), encoded by SI or GAA or GANC or MGAM or ENSG00000282607. PMID 12055199.
- 3-keto-beta-D-galactose + glucose <-> 3-ketolactose + H2O in the extracellular. HMR_4832 (EC 3.2.1.23), encoded by LCT and GLB1L and GLB1 and TMPPE. PMID 3109378.
- ATP + galactose -> ADP + galactose-1-phosphate + H+ in the cytosol. HMR_4414 (EC 2.7.1.6), encoded by GALK1 or GALK2 or FAM227B. PMID 8908517.
- H2O + lactose -> galactose + glucose in the extracellular. HMR_4415 (EC 3.2.1.23, 3.2.1.108), encoded by LCT and GLB1L and GLB1 and TMPPE. PMID 6786877.
- galactosylglycerol + H2O -> galactose + glycerol in the extracellular. HMR_4416 (EC 3.2.1.22, 3.2.1.23), encoded by GLA or GLB1 or RPL36A. PMID 3569296.
- glucose + UDP-galactose -> H+ + lactose + UDP in the Golgi apparatus. HMR_7674 (EC 2.4.1.22), encoded by B4GALT1 or B4GALT2 or LALBA.
- ATP + D-tagatose -> ADP + D-tagatose-6-phosphate + H+ in the cytosol. Ketohexokinase (EC 2.7.1.3), encoded by KHK.
- CDP + H+ + tagatose-1,6-bisphosphate <-> CTP + D-tagatose-6-phosphate in the cytosol. HMR_4774 (EC 2.7.1.11), encoded by PFKP or PFKL or PFKM. PMID 131802, 1810251, 193556, 2987258, 6091737.
- D-tagatose-6-phosphate + ITP <-> H+ + IDP + tagatose-1,6-bisphosphate in the cytosol. HMR_4775 (EC 2.7.1.11), encoded by PFKP or PFKL or PFKM. PMID 131802, 1810251.
- D-tagatose-6-phosphate <-> DHAP + glyceraldehyde in the cytosol. Fructose-Bisphosphate Aldolase (EC 4.1.2.13), encoded by ALDOC or ALDOB or ALDOA or LOC112694756.
- D-Tagatose 1-Phosphate <-> DHAP + glyceraldehyde in the cytosol. D-Tagatose 1-Phosphate D-Glyceraldehyde-3-Phosphate-Lyase (EC 4.1.2.13), encoded by ALDOB. PMID 2996495, 6284103, 6298387.
- galactose + H+ + NADPH <-> galactitol + NADP+ in the cytosol. HMR_8766 (EC 1.1.1.21), encoded by AKR1B1 or AKR1B10.
- ATP + D-tagatose -> ADP + H+ + D-Tagatose 1-Phosphate in the cytosol. Ketohexokinase (D-Tagatose) (EC 2.7.1.3), encoded by KHK. PMID 2996495, 6284103, 6298387.

Genes: UGP2, GALE, GALK1, GALK2, GALT, SI, GAA, GANC, MGAM, ENSG00000282607, FAM227B, LCT, GLB1L, GLB1, TMPPE, GLA, RPL36A, PFKP, PFKL, PFKM, B4GALT1, B4GALT2, LALBA, KHK, ALDOC, ALDOB, ALDOA, LOC112694756, AKR1B1, AKR1B10